Tyrosine metabolism in an organism or community that the file does not name
Subsystem of modelSbo (franciscozorrilla/Chalmers-iGEM2018), a genome-scale metabolic model of an organism or community that the file does not name. It holds 33 reactions and 20 genes.

1. mitochondrial alcohol dehydrogenase (r_0165), EC 1.1.1.1
   acetaldehyde + H+ + NADH => ethanol + NAD  (mitochondrion)
   Genes: KQC41216.1 or KQC41839.1 or KQC42048.1 or KQC44098.1 or KQC45551.1
   Note: Reaction included by getModelFromHomology

2. aldehyde dehydrogenase (2-methylbutanol, NAD) (r_0166), EC 1.1.1.-, 1.1.1.1, 1.1.1.284
   2-methylbutanal + H+ + NADH => 2-methylbutanol + NAD  (cytoplasm)
   Genes: KQC41216.1 or KQC41839.1 or KQC42048.1 or KQC45115.1 or KQC45551.1
   Note: Reaction included by getModelFromHomology

3. aldehyde dehydrogenase (2-methylbutanol, NAD) (r_0167), EC 1.1.1.1
   2-methylbutanal + H+ + NADH => 2-methylbutanol + NAD  (mitochondrion)
   Genes: KQC41216.1 or KQC41839.1 or KQC42048.1 or KQC44098.1 or KQC45551.1
   Note: Reaction included by getModelFromHomology

4. aldehyde dehydrogenase (2-phenylethanol, NAD) (r_0169), EC 1.1.1.-, 1.1.1.1, 1.1.1.284
   H+ + NADH + phenylacetaldehyde => 2-phenylethanol + NAD  (cytoplasm)
   Genes: KQC41216.1 or KQC41839.1 or KQC42048.1 or KQC45115.1 or KQC45551.1
   Note: Reaction included by getModelFromHomology

5. aldehyde dehydrogenase (2-phenylethanol, NAD) (r_0170), EC 1.1.1.1
   H+ + NADH + phenylacetaldehyde => 2-phenylethanol + NAD  (mitochondrion)
   Genes: KQC41216.1 or KQC41839.1 or KQC42048.1 or KQC44098.1 or KQC45551.1
   Note: Reaction included by getModelFromHomology

6. aldehyde dehydrogenase (3-aminopropanal, NAD) (r_0172), EC 1.2.1.3
   3-aminopropanal + H2O + NAD => beta-alanine + 2 H+ + NADH  (cytoplasm)
   Genes: KQC40567.1 or KQC40810.1 or KQC41864.1 or KQC41919.1 or KQC41920.1 or KQC44387.1
   Note: Reaction included by getModelFromHomology

7. aldehyde dehydrogenase (isoamyl alcohol, NAD) (r_0179), EC 1.1.1.-, 1.1.1.1, 1.1.1.284
   3-methylbutanal + H+ + NADH => isoamylol + NAD  (cytoplasm)
   Genes: KQC41216.1 or KQC41839.1 or KQC42048.1 or KQC45115.1 or KQC45551.1
   Note: Reaction included by getModelFromHomology

8. aldehyde dehydrogenase (isoamyl alcohol, NAD) (r_0180), EC 1.1.1.1
   3-methylbutanal + H+ + NADH => isoamylol + NAD  (mitochondrion)
   Genes: KQC41216.1 or KQC41839.1 or KQC42048.1 or KQC44098.1 or KQC45551.1
   Note: Reaction included by getModelFromHomology

9. aldehyde dehydrogenase (isobutyl alcohol, NAD) (r_0182), EC 1.1.1.-, 1.1.1.1, 1.1.1.284
   H+ + isobutyraldehyde + NADH => isobutanol + NAD  (cytoplasm)
   Genes: KQC41216.1 or KQC41839.1 or KQC42048.1 or KQC45115.1 or KQC45551.1
   Note: Reaction included by getModelFromHomology

10. aldehyde dehydrogenase (isobutyl alcohol, NAD) (r_0183), EC 1.1.1.1
   H+ + isobutyraldehyde + NADH => isobutanol + NAD  (mitochondrion)
   Genes: KQC41216.1 or KQC41839.1 or KQC42048.1 or KQC44098.1 or KQC45551.1
   Note: Reaction included by getModelFromHomology

11. aldehyde dehydrogenase (phenylacetaldehyde, NAD) (r_0185), EC 1.2.1.3
   H2O + NAD + phenylacetaldehyde => 2 H+ + NADH + phenylacetic acid  (cytoplasm)
   Genes: KQC40567.1 or KQC40810.1 or KQC41919.1 or KQC41920.1 or KQC44387.1
   Note: Reaction included by getModelFromHomology

12. aldehyde dehydrogenase (tryptophol, NAD) (r_0186), EC 1.1.1.-, 1.1.1.1, 1.1.1.284
   H+ + indol-3-ylacetaldehyde + NADH => NAD + tryptophol  (cytoplasm)
   Genes: KQC41216.1 or KQC41839.1 or KQC42048.1 or KQC45115.1 or KQC45551.1
   Note: Reaction included by getModelFromHomology

13. aldehyde dehydrogenase (tryptophol, NAD) (r_0187), EC 1.1.1.1
   H+ + indol-3-ylacetaldehyde + NADH => NAD + tryptophol  (mitochondrion)
   Genes: KQC41216.1 or KQC41839.1 or KQC42048.1 or KQC44098.1 or KQC45551.1
   Note: Reaction included by getModelFromHomology

14. formaldehyde dehydrogenase (r_0443), EC 1.1.1.-, 1.1.1.1, 1.1.1.284
   formaldehyde + glutathione + NAD => H+ + NADH + S-formylglutathione  (cytoplasm)
   Genes: KQC45115.1
   Note: Reaction included by getModelFromHomology

15. succinate-semialdehyde dehydrogenase (NADP) (r_1023), EC 1.2.1.16
   H2O + NADP(+) + succinic semialdehyde => 2 H+ + NADPH + succinate  (cytoplasm)
   Genes: KQC45425.1
   Note: Reaction included by getModelFromHomology

16. 2-aminoadipate transaminase (r_0018), EC 2.6.1.39, 2.6.1.57, 2.6.1.7
   2-oxoadipic acid + L-glutamate <=> 2-oxoglutarate + L-2-aminoadipate  (cytoplasm)
   Genes: KQC43024.1 or KQC44052.1 or KQC44463.1
   Note: Reaction included by getModelFromHomology

17. aspartate transaminase (r_0216), EC 2.6.1.1
   2-oxoglutarate + L-aspartate <=> L-glutamate + oxaloacetate  (cytoplasm)
   Genes: KQC42154.1 or KQC42727.1
   Note: Reaction included by getModelFromHomology

18. histidinol-phosphate transaminase (r_0538), EC 2.6.1.9
   3-(imidazol-4-yl)-2-oxopropyl dihydrogen phosphate + L-glutamate => 2-oxoglutarate + L-histidinol phosphate  (cytoplasm)
   Genes: KQC43312.1
   Note: Reaction included by getModelFromHomology

19. L-erythro-4-hydroxyglutamate:2-oxoglutarate aminotransferase (r_0681), EC 2.6.1.1
   2-oxoglutarate + erythro-4-hydroxy-L-glutamic acid => 4-hydroxy-2-oxoglutarate + L-glutamate  (cytoplasm)
   Genes: KQC42154.1 or KQC42727.1
   Note: Reaction included by getModelFromHomology

20. phenylalanine transaminase (r_0851), EC 2.6.1.39, 2.6.1.57
   2-oxoglutarate + L-phenylalanine <=> keto-phenylpyruvate + L-glutamate  (cytoplasm)
   Genes: KQC44052.1
   Note: Reaction included by getModelFromHomology

21. phenylalanine transaminase (r_2117), EC 2.6.1.57, 2.6.1.7
   L-phenylalanine + pyruvate <=> keto-phenylpyruvate + L-alanine  (cytoplasm)
   Genes: KQC43439.1
   Note: Reaction included by getModelFromHomology

22. tryptophan transaminase (r_2118), EC 2.6.1.57, 2.6.1.7
   keto-phenylpyruvate + L-tryptophan => indole-3-pyruvate + L-phenylalanine  (cytoplasm)
   Genes: KQC43439.1
   Note: Reaction included by getModelFromHomology

23. tyrosine transaminase (r_2119), EC 2.6.1.57, 2.6.1.7
   3-(4-hydroxyphenyl)pyruvate + L-alanine <=> L-tyrosine + pyruvate  (cytoplasm)
   Genes: KQC43439.1
   Note: Reaction included by getModelFromHomology

24. tyrosine transaminase (r_1063), EC 2.6.1.39, 2.6.1.57
   3-(4-hydroxyphenyl)pyruvate + L-glutamate <=> 2-oxoglutarate + L-tyrosine  (cytoplasm)
   Genes: KQC44052.1
   Note: Reaction included by getModelFromHomology

25. tryptophan transaminase (r_1056), EC 2.6.1.39, 2.6.1.57
   2-oxoglutarate + L-tryptophan => indole-3-pyruvate + L-glutamate  (cytoplasm)
   Genes: KQC44052.1
   Note: Reaction included by getModelFromHomology

26. alcohol dehydrogenase (ethanol to acetaldehyde) (r_0163), EC 1.1.1.1
   ethanol + NAD => acetaldehyde + H+ + NADH  (cytoplasm)
   Genes: KQC41216.1 or KQC41839.1 or KQC42048.1 or KQC45551.1
   Note: Reaction included by getModelFromHomology

27. alcohol dehydrogenase, (acetaldehyde to ethanol) (r_2115), EC 1.1.1.1
   acetaldehyde + H+ + NADH => ethanol + NAD  (cytoplasm)
   Genes: KQC41216.1 or KQC41839.1 or KQC42048.1 or KQC45551.1
   Note: Reaction included by getModelFromHomology

28. acetaldehyde dehydrogenase (r_2116), EC 1.2.1.3
   acetaldehyde + H2O + NAD => acetate + H+ + NADH  (cytoplasm)
   Genes: KQC40567.1 or KQC40810.1 or KQC41864.1 or KQC41919.1 or KQC41920.1 or KQC44387.1
   Note: Reaction included by getModelFromHomology

29. aspartate transaminase (r_0217), EC 2.6.1.1
   L-glutamate + oxaloacetate => 2-oxoglutarate + L-aspartate  (mitochondrion)
   Genes: KQC42154.1 or KQC42727.1
   Note: Reaction included by getModelFromHomology

30. L-erythro-4-hydroxyglutamate:2-oxoglutarate aminotransferase (r_0682), EC 2.6.1.1
   2-oxoglutarate + erythro-4-hydroxy-L-glutamic acid => 4-hydroxy-2-oxoglutarate + L-glutamate  (mitochondrion)
   Genes: KQC42154.1 or KQC42727.1
   Note: Reaction included by getModelFromHomology

31. aspartate transaminase (r_0218), EC 2.6.1.1
   2-oxoglutarate + L-aspartate <=> L-glutamate + oxaloacetate  (peroxisome)
   Genes: KQC42154.1 or KQC42727.1
   Note: Reaction included by getModelFromHomology

32. tyrosine transaminase (r_1065), EC 2.6.1.1
   3-(4-hydroxyphenyl)pyruvate + L-glutamate => 2-oxoglutarate + L-tyrosine  (peroxisome)
   Genes: KQC42154.1 or KQC42727.1
   Note: Reaction included by getModelFromHomology

33. L-erythro-4-hydroxyglutamate:2-oxoglutarate aminotransferase (r_0683), EC 2.6.1.1
   2-oxoglutarate + erythro-4-hydroxy-L-glutamic acid => 4-hydroxy-2-oxoglutarate + L-glutamate  (peroxisome)
   Genes: KQC42154.1 or KQC42727.1
   Note: Reaction included by getModelFromHomology